AGORA 1.03 Gordonia terrae C-6: Galactose metabolism
Organism: Gordonia terrae C-6
4 reactions and 5 genes.

1. 2-dehydro-3-deoxy-6-phosphogalactonate aldolase, EC 4.1.2.21, 4.1.2.55
   2-Dehydro-3-deoxy-D-galactonate 6-phosphate <=> Glyceraldehyde 3-phosphate + pyruvate  (cytosol)
   Genes: g.31992.CDS.867

2. UTP-Glucose-1-Phosphate Uridylyltransferase
   D-Glucose 1-phosphate + H+ + UTP <=> Diphosphate + UDPglucose  (cytosol)
   Genes: g.31992.CDS.3250

3. UDPglucose 4-Epimerase, EC 5.1.3.2
   UDPglucose <=> UDP-D-galactose(2-)  (cytosol)
   Genes: g.31992.CDS.4269 or g.31992.CDS.1543

4. b-galactosidase, EC 3.2.1.108, 3.2.1.23
   H2O + Lactose => D-Galactose + D-glucose  (cytosol)
   Genes: ((g.31992.CDS.3296)) or ((g.31992.CDS.3296))